One subsystem of 1247414.3 (emmamglass/PATHGENN), a genome-scale metabolic model of Neisseria gonorrhoeae NG-k51.05: 3 reactions and 3 genes.
The model file names no subsystems; reactions are grouped by the subsystem or pathway that their identifiers have in BiGG, VMH, KEGG or MetaCyc, so a group may be only a fragment of its pathway.
Identifiers like npu:Npun_R3683 are KEGG genes, often of other species, which seem to stand in for this genome's matching genes.

reaction | equation | compartment | EC | gene rule | PMID
S-Adenosyl-L-Methionine:Caffeoyl-Coa 3-O-Methyltransferase | 5-Hydroxyferuloyl-CoA + S-Adenosyl-L-methionine ⇌ Sinapoyl-CoA + S-Adenosyl-homocysteine + H+ | cytosol | 2.1.1.104 | npu:Npun_R3683 | -
phenylacrylic acid decarboxylase | 4-Coumarate + H+ → 4-Vinylphenol + CO2 | cytosol | 4.1.1.- | kki:KKKWG1_1114 or ngo:NGO2140 | -
rxn02415 | Caffeate + H+ → 3,4-Dihydroxystyrene + CO2 | cytosol | 4.1.1.- | kki:KKKWG1_1114 or ngo:NGO2140 | -

Subsystem: Phenylpropanoid biosynthesis